Tryptophan metabolism in Segniliparus rugosus ATCC BAA-974
Subsystem of 679197.3 (emmamglass/ProbioticsAndWomensHealth), a genome-scale metabolic model of Segniliparus rugosus ATCC BAA-974. It holds 13 reactions and 17 genes.
The model file names no subsystems; reactions are grouped by the subsystem or pathway that their identifiers have in BiGG, VMH, KEGG or MetaCyc, so a group may be only a fragment of its pathway.
The model names genes by KEGG entries, such as gob:Gobs_4170. These are probably homologs, not this organism's own genes.

1. 2-Oxoadipate Dehydrogenase Complex (rxn33618_c), EC 1.2.4.2, 1.8.1.4, 2.3.1.61
   2-Oxoadipate + NAD + CoA <=> Glutaryl-CoA + NADH + CO2  (cytosol)
   Genes: gob:Gobs_4170

2. Tryptamine:Oxygen Oxidoreductase(Deaminating) (rxn31773_c), EC 1.4.3.22, 1.4.3.4, 1.4.3.6
   Tryptamine + H2O + O2 => Indoleacetaldehyde + NH3 + H2O2  (cytosol)
   Genes: mthn:4412656_02369 or mnv:MNVI_29050

3. Indolepyruvate Decarboxylase (rxn18925_c), EC 4.1.1.43, 4.1.1.74
   Indolepyruvate + H+ <=> CO2 + Indoleacetaldehyde  (cytosol)
   Genes: serm:CLM71_16870

4. Indole-3-acetaldehyde:NAD+ oxidoreductase (rxn31901_c), EC 1.2.1.3
   H2O + NAD + Indoleacetaldehyde <=> NADH + 2 H+ + Indoleacetate  (cytosol)
   Genes: srt:Srot_1937 or srt:Srot_1892 or sma:SAVERM_2579

5. Serotonin Oxidase (rxn21114_c), EC 1.4.3.4
   Serotonin + H2O + O2 => 5-Hydroxyindoleacetaldehyde + NH3 + H2O2  (cytosol)
   Genes: mthn:4412656_02369 or mnv:MNVI_29050

6. 5-Hydroxyindoleacetaldehyde:NAD+ oxidoreductase (rxn33432_c), EC 1.2.1.3
   H2O + NAD + 5-Hydroxyindoleacetaldehyde <=> 5-Hydroxyindoleacetate + NADH + 2 H+  (cytosol)
   Genes: srt:Srot_1937 or srt:Srot_1892 or sma:SAVERM_2579

7. 3-Hydroxykynurenamine:Oxygen Oxidoreductase(Deaminating)(Flavin-Containing) (rxn03358_c), EC 1.4.3.4
   3-Hydroxykynurenamine + O2 => Quinoline-4,8-diol + NH3 + H2O2  (cytosol)
   Genes: mthn:4412656_02369 or mnv:MNVI_29050

8. 5-Hydroxykynurenamine:Oxygen Oxidoreductase(Deaminating)(Flavin-Containing) (rxn03359_c), EC 1.4.3.4
   5-Hydroxykynurenamine + O2 => Quinoline-4,6-diol + NH3 + H2O2  (cytosol)
   Genes: mthn:4412656_02369 or mnv:MNVI_29050

9. Indole Acetamide Hydrolase (rxn38702_c), EC 3.5.1.4
   Indole-3-acetamide + H2O => Indoleacetate + NH3  (cytosol)
   Genes: gpo:GPOL_c29370 or mvq:MYVA_1393 or lagg:B0E33_10030 or sok:D0B54_08440 or srt:Srot_2723

10. Hydorogen-peroxide:hydrogen-peroxide oxidoreductase (rxn11962_c), EC 1.11.1.21, 1.11.1.6
   2 3-Hydroxyanthranilate + 4 O2 => 2 O2- + Cinnavalininate + 2 H2O2 + 2 H+  (cytosol)
   Genes: rsa:RSal33209_0845 or srt:Srot_2559 or req:REQ_04750

11. Arylformamidase (rxn34212_c), EC 3.5.1.9
   N-Formylkynurenine + H2O <=> L-Kynurenine + Formate + H+  (cytosol)
   Genes: smu:SMU_1172c or actn:L083_0659

12. Aryl-formylamine amidohydrolase (rxn03362_c), EC 3.5.1.9
   5-Hydroxy-N-formylkynurenine + H2O <=> 5-Hydroxykynurenine + Formate + H+  (cytosol)
   Genes: smu:SMU_1172c or actn:L083_0659

13. N-Formylanthranilate amidohydrolase (rxn00729_c), EC 3.5.1.9
   Formylanthranilate + H2O <=> Formate + H+ + Anthranilate  (cytosol)
   Genes: smu:SMU_1172c or actn:L083_0659